phosphatidylglycerol synthesis, chloroplast in an organism or community that the file does not name
Subsystem of Model Exported from COBRA Toolbox (emilpaulitz/PCM), a genome-scale metabolic model of an organism or community that the file does not name. It holds 7 reactions and 7 genes.

1. palmitoyl-glycerolipid 3-E-desaturase (FAD4_EXP_1), EC 1.14.19.43
   O2, oxygen [chloroplast] + 2 H+, proton [chloroplast] + 2 Reduced ferredoxin [chloroplast] + [GP0401] PG(18:1(9Z)/16:0), prokaryotic [chloroplastMembrane] + 45.0082 prot_G00360 [chloroplast] → 2 H2O, water [chloroplast] + 2 Oxidized ferredoxin [chloroplast] + [GP0401] PG(18:1(9Z)/16:1(3E)), prokaryotic [chloroplastMembrane]
   Genes: ATSah_0_1G54910

2. phosphatidylglycerol-phosphate phosphatase (PGPP_h), EC 3.1.3.27
   H2O, water [chloroplast] + [GP0501] PGP(18:1(9Z)/16:0), prokaryotic [chloroplastMembrane] + 0.374722 prot_G00658 [chloroplast] → Orthophosphate [chloroplast] + [GP0401] PG(18:1(9Z)/16:0), prokaryotic [chloroplastMembrane]
   Genes: ATSah_0_3G53830

3. palmitoyl-glycerolipid 3-E-desaturase (FAD4_EXP_2), EC 1.14.19.43
   O2, oxygen [chloroplast] + 2 H+, proton [chloroplast] + 2 Reduced ferredoxin [chloroplast] + [GP0401] PG(18:1(9Z)/16:0), prokaryotic [chloroplastMembrane] + 41.3382 prot_G00552 [chloroplast] → 2 H2O, water [chloroplast] + 2 Oxidized ferredoxin [chloroplast] + [GP0401] PG(18:1(9Z)/16:1(3E)), prokaryotic [chloroplastMembrane]
   Genes: ATSah_0_2G23890

4. omega-6 fatty acid desaturase, chloroplastic (FAD6_h14), EC 1.14.19.23
   O2, oxygen [chloroplast] + 2 H+, proton [chloroplast] + 2 Reduced ferredoxin [chloroplast] + [GP0401] PG(18:1(9Z)/16:1(3E)), prokaryotic [chloroplastMembrane] + 91.6688 prot_G01168 [chloroplast] → 2 H2O, water [chloroplast] + 2 Oxidized ferredoxin [chloroplast] + [GP0401] PG(18:2(9Z,12Z)/16:1(3E)), prokaryotic [chloroplastMembrane]
   Genes: ATSah_0_4G39280

5. sn-2 acyl-lipid omega-3 desaturase, chloroplastic (FAD7_8_h17_EXP_1), EC 1.14.19.35
   O2, oxygen [chloroplast] + 2 H+, proton [chloroplast] + 2 Reduced ferredoxin [chloroplast] + [GP0401] PG(18:2(9Z,12Z)/16:1(3E)), prokaryotic [chloroplastMembrane] + 70.4363 prot_G00831 [chloroplast] → 2 H2O, water [chloroplast] + 2 Oxidized ferredoxin [chloroplast] + [GP0401] PG(18:3(9Z,12Z,15Z)/16:1(3E)), prokaryotic [chloroplastMembrane]
   Genes: ATSah_0_3G20030

6. sn-2 acyl-lipid omega-3 desaturase, chloroplastic (FAD7_8_h17_EXP_2), EC 1.14.19.35
   O2, oxygen [chloroplast] + 2 H+, proton [chloroplast] + 2 Reduced ferredoxin [chloroplast] + [GP0401] PG(18:2(9Z,12Z)/16:1(3E)), prokaryotic [chloroplastMembrane] + 67.7696 prot_G01377 [chloroplast] → 2 H2O, water [chloroplast] + 2 Oxidized ferredoxin [chloroplast] + [GP0401] PG(18:3(9Z,12Z,15Z)/16:1(3E)), prokaryotic [chloroplastMembrane]
   Genes: ATSah_0_5G14320

7. palmitoyl-glycerolipid 3-E-desaturase (FAD4_EXP_3), EC 1.14.19.43
   O2, oxygen [chloroplast] + 2 H+, proton [chloroplast] + 2 Reduced ferredoxin [chloroplast] + [GP0401] PG(18:1(9Z)/16:0), prokaryotic [chloroplastMembrane] + 49.8987 prot_G01071 [chloroplast] → 2 H2O, water [chloroplast] + 2 Oxidized ferredoxin [chloroplast] + [GP0401] PG(18:1(9Z)/16:1(3E)), prokaryotic [chloroplastMembrane]
   Genes: ATSah_0_4G35320

Genes: ATSah_0_1G54910, ATSah_0_2G23890, ATSah_0_4G35320, ATSah_0_4G39280, ATSah_0_3G20030, ATSah_0_5G14320, ATSah_0_3G53830